One subsystem of AGORA2 Helicobacter pylori HP116Bi, a genome-scale metabolic model of Helicobacter pylori HP116Bi, version 2.01: 8 reactions and 6 genes.
Reactions are grouped by the subsystem they have in other AGORA2 strains.

1. (5-Glutamyl)-peptide:amino-acid 5-glutamyltransferase, EC 2.3.2.2
   L-3-Cyanoalanine + L-glutamate + H+ <=> gamma-Glutamyl-beta-cyanoalanine + H2O  (cytoplasm)
   Genes: HMPREF1437_RS03405

2. (5-Glutamyl)-peptide:amino-acid 5-glutamyltransferase, EC 2.3.2.2
   L-3-Cyanoalanine + L-glutamate + 2 H+ => gamma-Glutamyl-3-aminopropiononitrile + CO2 + H2O  (cytoplasm)
   Genes: HMPREF1437_RS03405

3. Alanyl Aminopeptidase (Cys-Gly), EC 3.4.11.1, 3.4.11.2, 3.4.11.23, 3.4.13.-, 3.4.13.18
   L-cysteinylglycine + H2O => L-cysteine + Glycine  (cytoplasm)
   Genes: HMPREF1437_RS08740 or WP_001981761.1 or HMPREF1437_RS04930

4. Gamma-Glutamylcysteine Synthetase, EC 6.3.2.2
   ATP + L-cysteine + L-glutamate => ADP + gamma-L-Glutamyl-L-cysteine + H+ + phosphate  (cytoplasm)

5. Glutathione Synthetase, EC 6.3.2.3
   ATP + gamma-L-Glutamyl-L-cysteine + Glycine => ADP + Reduced glutathione + H+ + phosphate  (cytoplasm)

6. Glutathione:poly(4-glutamyl-cysteinyl)glycine 4-glutamylcysteinyltransferase
   (gamma-Glutamylcysteine)n-glycine + Reduced glutathione <=> [Glu(-Cys)]n+1-Gly + Glycine  (cytoplasm)
   Genes: WP_001937424.1

7. Gamma-glutamyltransferase, EC 2.3.2.2
   L-cysteinylglycine + L-glutamate => Reduced glutathione + H2O  (cytoplasm)
   Genes: HMPREF1437_RS03405

8. trypanothione:hydroperoxide oxidoreductase
   N1,N8-Bis(glutathionyl)spermidine + Hydroperoxide <=> H2O + ROH + Trypanothione disulfide  (cytoplasm)
   Genes: WP_001981567.1

Subsystem: Glutathione metabolism